Amino sugar and nucleotide sugar metabolism in Corynebacterium genitalium ATCC 33030
Subsystem of 585529.3 (emmamglass/ProbioticsAndWomensHealth), a genome-scale metabolic model of Corynebacterium genitalium ATCC 33030. It holds 8 reactions and 6 genes.
The model file names no subsystems; reactions are grouped by the subsystem or pathway that their identifiers have in BiGG, VMH, KEGG or MetaCyc, so a group may be only a fragment of its pathway.
Identifiers like cii:CIMIT_02135 are KEGG genes, often of other species, which seem to stand in for this genome's matching genes.

- D-Glucosamine phosphate <=> D-Glucosamine1-phosphate in the cytosol. Phosphoglucosamine Mutase (EC 5.4.2.10), encoded by cii:CIMIT_02135.
- Acetyl-CoA + D-Glucosamine1-phosphate => CoA + H+ + N-Acetyl-D-glucosamine1-phosphate in the cytosol. Glucosamine-1-Phosphate N-Acetyltransferase (EC 2.3.1.157), encoded by cgv:CGLAU_04195.
- UTP + N-Acetyl-D-glucosamine1-phosphate <=> PPi + UDP-N-acetylglucosamine in the cytosol. Udp-N-Acetylglucosamine Diphosphorylase (EC 2.7.7.23), encoded by cgv:CGLAU_04195.
- UDP-N-acetylglucosamine + Phosphoenolpyruvate => UDP-N-acetylglucosamine enolpyruvate + Phosphate in the cytosol. Phosphoenolpyruvate:Udp-N-Acetyl-D-Glucosamine 1-Carboxyvinyl-Transferase (EC 2.5.1.7), encoded by csan:E3227_05985.
- NADP + UDP-MurNAc <=> UDP-N-acetylglucosamine enolpyruvate + NADPH + H+ in the cytosol. UDP-N-acetylmuramate:NADP+ oxidoreductase (EC 1.1.1.158, 1.3.1.98), encoded by csan:E3227_02875.
- UDP-MurNAc + NAD <=> NADH + H+ + UDP-N-acetylglucosamine enolpyruvate in the cytosol. UDP-N-acetylmuramate:NADP+ oxidoreductase (EC 1.1.1.158, 1.3.1.98), encoded by csan:E3227_02875.
- UDP-glucose + Sulfite <=> UDP-6-sulfoquinovose + H2O in the cytosol. RXN-1223 (EC 3.13.1.1), encoded by cgv:CGLAU_04000.
- Chitobiose + H2O <=> 2 N-Acetyl-beta-D-glucosamine in the cytosol. chitobiose N-acetylglucosaminohydrolase (EC 3.2.1.52), encoded by cuv:CUREI_10310.